1340842.3 (emmamglass/PATHGENN): Benzoate degradation
Organism: Campylobacter jejuni subsp. jejuni str. RM3420
3 reactions and 5 genes.
The model file names no subsystems; reactions are grouped by the subsystem or pathway that their identifiers have in BiGG, VMH, KEGG or MetaCyc, so a group may be only a fragment of its pathway.
The model names genes by KEGG entries, such as cjj:CJJ81176_0297. These are probably homologs, not this organism's own genes.

reaction | equation | compartment | EC | gene rule | PMID
rxn02788_c: 4-oxalocrotonate tautomerase | 2-Hydroxymuconate <=> 4-Oxalocrotonate | cytosol | 5.3.2.-, 5.3.2.6 | cjj:CJJ81176_0297 or cjy:QZ67_01333 | -
rxn02483_c: 4-Carboxymuconolactone carboxy-lyase | 4-Carboxymuconolactone + H+ => 3-oxoadipate-enol-lactone + CO2 | cytosol | 4.1.1.44 | cjm:CJM1_1495 or hhm:BN341_12140 | -
rxn02980_c: 2-Pyrone-4,6-dicarboxylate lactonohydrolase | 2-Pyrone-4,6-dicarboxylate + H2O <=> 4-Carboxy-2-hydroxyhexa-2,4-dienedioate + H+ | cytosol | 3.1.1.57 | svc:STVA_09650 | -

Genes: cjj:CJJ81176_0297, cjy:QZ67_01333, cjm:CJM1_1495, hhm:BN341_12140, svc:STVA_09650